Cell Wall/Membrane/Envelope Metabolism in an organism or community that the file does not name
Subsystem of Lactocaseibacillus rhamnosus GG ATCC53103 (LGG) (RLChang-Lab/iGR413-LGG), a genome-scale metabolic model of an organism or community that the file does not name. It holds 37 reactions and 27 genes.

reaction | equation | compartment | EC | gene rule | PMID
3OAR140: 3-oxoacyl-[acyl-carrier-protein] reductase (n-C14:0) | NADPH + H+ + 3-Oxotetradecanoyl-[acyl-carrier protein] <=> NADP+ + (R)-3-Hydroxytetradecanoyl-[acyl-carrier protein] | cytosol | 2.3.1.180 | A0A7S7FQD1 or A0A809MZX8 or A0A7S7FN37 | -
3HAD140: 3-hydroxyacyl-[acyl-carrier-protein] dehydratase (n-C14:0) | (R)-3-Hydroxytetradecanoyl-[acyl-carrier protein] => H2O + trans-Tetradec-2-enoyl-[acyl-carrier protein] | cytosol | 2.3.1.180 | A0A809NCX4 | -
3OAR40: 3-oxoacyl-[acyl-carrier-protein] reductase (n-C4:0) | NADPH + H+ + Acetoacetyl-ACP <=> NADP+ + (3R)-3-Hydroxyacyl-[acyl-carrier protein] | cytosol | 2.3.1.180 | A0A7S7FQD1 | -
3HAD40: 3-hydroxyacyl-[acyl-carrier-protein] dehydratase (n-C4:0) | (3R)-3-Hydroxyacyl-[acyl-carrier protein] => H2O + But-2-enoyl-[acyl-carrier protein] | cytosol | 2.3.1.180 | A0A809NCX4 | -
3OAR80: 3-oxoacyl-[acyl-carrier-protein] reductase (n-C8:0) | NADPH + H+ + 3-Oxooctanoyl-[acyl-carrier protein] <=> NADP+ + (R)-3-Hydroxyoctanoyl-[acyl-carrier protein] | cytosol | 2.3.1.180 | A0A7S7FQD1 | -
3HAD80: 3-hydroxyacyl-[acyl-carrier-protein] dehydratase (n-C8:0) | (R)-3-Hydroxyoctanoyl-[acyl-carrier protein] => H2O + trans-Oct-2-enoyl-[acyl-carrier protein] | cytosol | 2.3.1.180 | A0A809NCX4 | -
UDPGALM: UDP-alpha-D-galactose <=> UDP-alpha-D-galactofuranose | UDPgalactose <=> UDP-D-galacto-1,4-furanose | cytosol | 5.4.99.9 | C7TEA2 | -
ALAALAr: D-alanine-D-alanine ligase (reversible) | ATP + 2 D-Alanine => ADP + Phosphate + H+ + D-Alanyl-D-alanine | cytosol | 6.3.2.4 | A0A7S7FMP7 | -
G1PACT: Glucosamine-1-phosphate N-acetyltransferase | Acetyl-CoA + D-Glucosamine 1-phosphate => CoA + H+ + N-Acetyl-D-glucosamine 1-phosphate | cytosol | 2.3.1.157, 2.3.1.4 | A0A809NCK5 | -
UAGDP: UDP-N-acetylglucosamine diphosphorylase | UTP + H+ + N-Acetyl-D-glucosamine 1-phosphate => Diphosphate + UDP-N-acetyl-D-glucosamine | cytosol | 2.7.7.23 | A0A809NCK5 | -
UAGPT2: UDP-N-acetylglucosamine-N-acetylmuramyl-(pentapeptide)pyrophosphoryl-undecaprenol N-acetylglucosamine transferase | UDP-N-acetyl-D-glucosamine + Undecaprenyl-diphospho-N-acetylmuramoyl-L-alanyl-gamma-D-glutamyl-L-lysyl-D-alanyl-D-alanine => UDP + H+ + Undecaprenyl-diphospho-N-acetylmuramoyl-(N-acetylglucosamine)-L-alanyl-gamma-D-glutamyl-L-lysyl-D-alanyl-D-alanine | cytosol | 2.4.1.227 | A0A7S7FNV2 | -
UAGPT3: UDP-N-acetylglucosamine-N-acetylmuramyl-(pentapeptide)pyrophosphoryl-undecaprenol N-acetylglucosamine transferase | UDP-N-acetyl-D-glucosamine + Undecaprenyl-diphospho-N-acetylmuramoyl-L-alanyl-D-glutamyl-meso-2,6-diaminopimeloyl-D-alanyl-D-alanine => UDP + H+ + Undecaprenyl-diphospho-N-acetylmuramoyl-(N-acetylglucosamine)-L-ala-D-glu-meso-2,6-diaminopimeloyl-D-ala-D-ala | cytosol | 2.4.1.227 | A0A7S7FNV2 | -
UAGCVT: UDP-N-acetylglucosamine 1-carboxyvinyltransferase | UDP-N-acetyl-D-glucosamine + Phosphoenolpyruvate => Phosphate + UDP-N-acetyl-3-O-(1-carboxyvinyl)-D-glucosamine | cytosol | 2.5.1.7 | A0A7S7FQV6 | -
UAPGR: UDP-N-acetylenolpyruvoylglucosamine reductase | NADPH + H+ + UDP-N-acetyl-3-O-(1-carboxyvinyl)-D-glucosamine => NADP+ + UDP-N-acetylmuramate | cytosol | 1.3.1.98 | A0A7S7FRP6 | -
G1PTT: Glucose-1-phosphate thymidylyltransferase | H+ + D-Glucose 1-phosphate + DTTP => Diphosphate + DTDPglucose | cytosol | 2.7.7.24 | C7TE97 or A0A7S7FQX7 or A0A809NCL8 | -
TDPGDH: DTDPglucose 4,6-dehydratase | DTDPglucose => H2O + dTDP-4-oxo-6-deoxy-D-glucose | cytosol | 4.2.1.46 | A0A7S7JH44 or C7TCL3 | -
TDPDRE: DTDP-4-dehydrorhamnose 3,5-epimerase | dTDP-4-oxo-6-deoxy-D-glucose => DTDP-4-dehydro-6-deoxy-L-mannose | cytosol | 5.1.3.13 | Phosphoglucomutase or C7TE91 or A0A7S7FR09 | -
GALUi: UTP-glucose-1-phosphate uridylyltransferase (irreversible) | UTP + H+ + D-Glucose 1-phosphate <=> Diphosphate + UDPglucose | cytosol | 2.7.7.64, 2.7.7.9 | A0A809N8Y9 | -
GF6PTA: Glutamine--fructose-6-phosphate aminotransferase [isomerizing] | L-Glutamine + Beta-D-Fructose 6-phosphate <=> L-Glutamate + D-Glucosamine 6-phosphate | cytosol | 2.6.1.16 | A0A7S7FP55 | -
PGAMT: Phosphoglucosamine mutase | D-Glucosamine 1-phosphate <=> D-Glucosamine 6-phosphate | cytosol | 5.4.2.10 | A0A7S7FNC1 | -
GLUR: Glutamate racemase | L-Glutamate <=> D-Glutamate | cytosol | 5.1.1.3 | A0A7S7JIF6 | -
UDCPDP: Undecaprenyl-diphosphatase | H2O + Undecaprenyl diphosphate => Phosphate + H+ + Undecaprenyl phosphate | cytosol | - | A0A7S7JFT8 | -
PAPPT2: phospho-N-acetylmuramoyl-pentapeptide-transferase (gamma-glutamate) | Undecaprenyl phosphate + UDP-N-acetylmuramoyl-L-alanyl-gamma-D-glutamyl-L-lysyl-D-alanyl-D-alanine => UMP + Undecaprenyl-diphospho-N-acetylmuramoyl-L-alanyl-gamma-D-glutamyl-L-lysyl-D-alanyl-D-alanine | cytosol | 2.7.8.13 | A0A7S7FNR6 | -
PAPPT3: phospho-N-acetylmuramoyl-pentapeptide-transferase (meso-2,6-diaminopimelate) | Undecaprenyl phosphate + UDP-N-acetylmuramoyl-L-alanyl-D-glutamyl-meso-2,6-diaminopimeloyl-D-alanyl-D-alanine => UMP + Undecaprenyl-diphospho-N-acetylmuramoyl-L-alanyl-D-glutamyl-meso-2,6-diaminopimeloyl-D-alanyl-D-alanine | cytosol | 2.7.8.13 | A0A7S7FNR6 | -
3OAS100: 3-oxoacyl-[acyl-carrier-protein] synthase (n-C10:0) | H+ + Malonyl-[acyl-carrier protein] + Octanoyl-ACP (n-C8:0ACP) => CO2 + Acyl carrier Protein + 3-Oxodecanoyl-[acyl-carrier protein] | cytosol | 2.3.1.180 | A0A7S7FQ84 or A0A809N6Z5 | -
3OAR100: 3-oxoacyl-[acyl-carrier-protein] reductase (n-C10:0) | NADPH + H+ + 3-Oxodecanoyl-[acyl-carrier protein] <=> NADP+ + (R)-3-Hydroxydecanoyl-[acyl-carrier protein] | cytosol | 2.3.1.180 | A0A7S7FQD1 | -
3HAD100: 3-hydroxyacyl-[acyl-carrier-protein] dehydratase (n-C10:0) | (R)-3-Hydroxydecanoyl-[acyl-carrier protein] => H2O + trans-Dec-2-enoyl-[acyl-carrier protein] | cytosol | 2.3.1.180 | A0A809NCX4 | -
3OAS160: 3-oxoacyl-[acyl-carrier-protein] synthase (n-C16:0) | H+ + Malonyl-[acyl-carrier protein] + Myristoyl-ACP (n-C14:0ACP) => CO2 + Acyl carrier Protein + 3-Oxohexadecanoyl-[acyl-carrier protein] | cytosol | 2.3.1.180 | A0A809N6Z5 and A0A7S7FQ84 | -
3OAR160: 3-oxoacyl-[acyl-carrier-protein] reductase (n-C16:0) | NADPH + H+ + 3-Oxohexadecanoyl-[acyl-carrier protein] <=> NADP+ + R-3-hydroxypalmitoyl-[acyl-carrier protein] | cytosol | 2.3.1.180 | A0A7S7FQD1 | -
3HAD160: 3-hydroxyacyl-[acyl-carrier-protein] dehydratase (n-C16:0) | R-3-hydroxypalmitoyl-[acyl-carrier protein] => H2O + trans-Hexadec-2-enoyl-[acyl-carrier protein] | cytosol | 2.3.1.180 | A0A809NCX4 | -
3OAS180: 3-oxoacyl-[acyl-carrier-protein] synthase (n-C18:0) | H+ + Malonyl-[acyl-carrier protein] + Palmitoyl-ACP (n-C16:0ACP) => CO2 + Acyl carrier Protein + 3-Oxooctadecanoyl-[acyl-carrier protein] | cytosol | 2.3.1.180 | A0A809N6Z5 and A0A7S7FQ84 | -
3OAR180: 3-oxoacyl-[acyl-carrier-protein] reductase (n-C18:0) | NADPH + H+ + 3-Oxooctadecanoyl-[acyl-carrier protein] <=> NADP+ + (R)-3-Hydroxyoctadecanoyl-[acyl-carrier protein] | cytosol | 2.3.1.180 | A0A7S7FQD1 | -
3HAD180: 3-hydroxyacyl-[acyl-carrier-protein] dehydratase (n-C18:0) | (R)-3-Hydroxyoctadecanoyl-[acyl-carrier protein] => H2O + trans-octadec-2-enoyl-[acyl-carrier protein] | cytosol | 2.3.1.180 | A0A809NCX4 | -
3OAS60: 3-oxoacyl-[acyl-carrier-protein] synthase (n-C6:0) | H+ + Malonyl-[acyl-carrier protein] + ﻿Butyryl-ACP (n-C4:0ACP) => CO2 + Acyl carrier Protein + 3-Oxohexanoyl-[acyl-carrier protein] | cytosol | 2.3.1.180 | A0A809N6Z5 and A0A7S7FQ84 | -
3OAR60: 3-oxoacyl-[acyl-carrier-protein] reductase (n-C6:0) | NADPH + H+ + 3-Oxohexanoyl-[acyl-carrier protein] <=> NADP+ + (R)-3-Hydroxyhexanoyl-[acyl-carrier protein] | cytosol | 2.3.1.180 | A0A7S7FQD1 | -
3HAD60: 3-hydroxyacyl-[acyl-carrier-protein] dehydratase (n-C6:0) | (R)-3-Hydroxyhexanoyl-[acyl-carrier protein] => H2O + trans-Hex-2-enoyl-[acyl-carrier protein] | cytosol | 2.3.1.180 | A0A809NCX4 | -
G3PACT: Glycerol-3-phosphate acyltransferase | Glycerol 3-phosphate + Acyl phosphate => Phosphate + 1 Acyl sn glycerol 3 phosphate L rhamnosus | cytosol | - | A0A7S7FP50 | -